Pathway: Nucleotide excision repair - Capnocytophaga sp. H2931
KEGG pathway capq03420
Organism: Capnocytophaga sp. H2931 (Prokaryotes > Bacteria > Bacteroidota > Capnocytophaga)
Genes are placed on KEGG's reference pathway by orthology. The organism may not use every step.
Class: Genetic Information Processing > Replication and repair

Nucleotide excision repair (NER) is a mechanism to recognize and repair bulky DNA damage caused by compounds, environmental carcinogens, and exposure to UV-light. In humans hereditary defects in the NER pathway are linked to at least three diseases: xeroderma pigmentosum (XP), Cockayne syndrome (CS), and trichothiodystrophy (TTD). The repair of damaged DNA involves at least 30 polypeptides within two different sub-pathways of NER known as transcription-coupled repair (TCR-NER) and global genome repair (GGR-NER). TCR refers to the expedited repair of lesions located in the actively transcribed strand of genes by RNA polymerase II (RNAP II). In GGR-NER the first step of damage recognition involves XPC-hHR23B complex together with XPE complex (in prokaryotes, uvrAB complex). The following steps of GGR-NER and TCR-NER are similar.

Genes:
* mfd (CGC52_06395): transcription-repair coupling factor [K03723; EC 5.6.2.4]
* CGC52_00220: excinuclease ABC subunit A [K03701]
* CGC52_02895: excinuclease ABC subunit A [K03701]
* CGC52_01110: excinuclease ABC subunit B [K03702]
* CGC52_04170: excinuclease ABC subunit C [K03703]
* CGC52_01585: ATP-dependent DNA helicase [K03657; EC 5.6.2.4]
* CGC52_07750: DNA polymerase I [K02335; EC 2.7.7.7]
* CGC52_04010: DNA ligase (NAD(+)) LigA [K01972; EC 6.5.1.2]
